A KEGG organism pathway
Organism: Mannheimia haemolytica USDA-ARS-USMARC-184 (Prokaryotes > Bacteria > other Gammaproteobacteria > Mannheimia)
Genes are placed on KEGG's reference pathway by orthology. The organism may not use every step.

Reaction sequence 1
(1) Pyruvate + Thiamin diphosphate => 2-(alpha-Hydroxyethyl)thiamine diphosphate. Pyruvate + Thiamin diphosphate <=> 2-(alpha-Hydroxyethyl)thiamine diphosphate + CO2 (R00014, EC 1.2.4.1). Catalysed by pyruvate dehydrogenase E1 component: aceE (B824_14750).
(2) 2-(alpha-Hydroxyethyl)thiamine diphosphate + Enzyme N6-(lipoyl)lysine <=> [Dihydrolipoyllysine-residue acetyltransferase] S-acetyldihydrolipoyllysine + Thiamin diphosphate (R03270, EC 1.2.4.1). Catalysed by pyruvate dehydrogenase E1 component: aceE.
(3) [Dihydrolipoyllysine-residue acetyltransferase] S-acetyldihydrolipoyllysine <=> Acetyl-CoA + Enzyme N6-(dihydrolipoyl)lysine. Acetyl-CoA + Enzyme N6-(dihydrolipoyl)lysine <=> CoA + [Dihydrolipoyllysine-residue acetyltransferase] S-acetyldihydrolipoyllysine (R02569, EC 2.3.1.12). Catalysed by pyruvate dehydrogenase E2 component (dihydrolipoyllysine-residue acetyltransferase): aceF (B824_14740).
- Alternative to steps 1-3: Pyruvate => Acetyl-CoA. Pyruvate + CoA + NAD+ <=> Acetyl-CoA + CO2 + NADH + H+ (R00209, EC 1.2.1.104). Catalysed by pyruvate dehydrogenase E1 component: aceE; dihydrolipoyl dehydrogenase: lpdA (B824_14730); pyruvate dehydrogenase E2 component (dihydrolipoyllysine-residue acetyltransferase): aceF.
(4) Enzyme N6-(dihydrolipoyl)lysine <=> Enzyme N6-(lipoyl)lysine. Enzyme N6-(dihydrolipoyl)lysine + NAD+ <=> Enzyme N6-(lipoyl)lysine + NADH + H+ (R07618, EC 1.8.1.4). Catalysed by dihydrolipoyl dehydrogenase: lpdA.

Reaction sequence 2
(1) Acetyl-CoA <=> Acetyl phosphate. Acetyl-CoA + Orthophosphate <=> CoA + Acetyl phosphate (R00230, EC 2.3.1.8). Catalysed by phosphate acetyltransferase: pta (B824_13400).
(2) Acetyl phosphate <=> Acetate. ATP + Acetate <=> ADP + Acetyl phosphate (R00315, EC 2.7.2.1). Catalysed by acetate kinase: B824_13390.

Reaction sequence 3
(1) Phosphoenolpyruvate + CO2 => Oxaloacetate. Orthophosphate + Oxaloacetate <=> H2O + Phosphoenolpyruvate + CO2 (R00345, EC 4.1.1.31). Catalysed by phosphoenolpyruvate carboxylase: ppc (B824_16680).
(2) Oxaloacetate <=> (S)-Malate. (S)-Malate + NAD+ <=> Oxaloacetate + NADH + H+ (R00342, EC 1.1.1.37). Catalysed by malate dehydrogenase: mdh (B824_20180).

Further reactions
- (S)-Malate <=> Pyruvate + CO2. (S)-Malate + NADP+ <=> Pyruvate + CO2 + NADPH + H+ (R00216, EC 1.1.1.40). Catalysed by malate dehydrogenase (oxaloacetate-decarboxylating)(NADP+): B824_11540.
- Phosphoenolpyruvate => Pyruvate. ATP + Pyruvate <=> ADP + Phosphoenolpyruvate (R00200, EC 2.7.1.40). Catalysed by pyruvate kinase: pyk (B824_18920).
- Acetyl phosphate => Acetate. Acetyl phosphate + H2O <=> Acetate + Orthophosphate (R00317, EC 3.6.1.7). Catalysed by acylphosphatase: B824_21500.
- Acetyl-CoA + Formate <=> Pyruvate. Acetyl-CoA + Formate <=> CoA + Pyruvate (R00212, EC 2.3.1.54). Catalysed by formate C-acetyltransferase: pflB (B824_20860).
- Acetyl-CoA => Malonyl-CoA. ATP + Acetyl-CoA + HCO3- <=> ADP + Orthophosphate + Malonyl-CoA (R00742, EC 6.4.1.2). Catalysed by acetyl-CoA carboxylase, biotin carboxylase subunit: accC (B824_24010); acetyl-CoA carboxylase carboxyl transferase subunit alpha: B824_3000; acetyl-CoA carboxylase carboxyl transferase subunit beta: accD (B824_12860); acetyl-CoA carboxylase biotin carboxyl carrier protein: accB (B824_24000).
- Acetyl-CoA => alpha-Isopropylmalate. alpha-Isopropylmalate + CoA <=> Acetyl-CoA + 3-Methyl-2-oxobutanoic acid + H2O (R01213, EC 2.3.3.13). Catalysed by 2-isopropylmalate synthase: leuA (B824_9070).
- Oxaloacetate <=> Phosphoenolpyruvate. ATP + Oxaloacetate <=> ADP + Phosphoenolpyruvate + CO2 (R00341, EC 4.1.1.49). Catalysed by phosphoenolpyruvate carboxykinase (ATP): pckA (B824_10550).
- Phosphoenolpyruvate => Pyruvate. Nucleoside triphosphate + Pyruvate <=> NDP + Phosphoenolpyruvate (R02320, EC 2.7.1.40). Catalysed by pyruvate kinase: pyk.
- Oxaloacetate => Pyruvate. Oxaloacetate + 2 Sodium cation <=> Pyruvate + CO2 + 2 Sodium cation (R12212, EC 7.2.4.2). Catalysed by oxaloacetate decarboxylase (Na+ extruding) subunit alpha: oadA (B824_21780); oxaloacetate decarboxylase (Na+ extruding) subunit gamma: B824_21770; carboxybiotin decarboxylase: B824_21790.
- (S)-Malate <=> Fumarate. (S)-Malate <=> Fumarate + H2O (R01082, EC 4.2.1.2). Catalysed by fumarate hydratase, class II: fumC (B824_2640).
- Fumarate => Succinate. Quinone + Succinate <=> Hydroquinone + Fumarate (R02164, EC 1.3.5.1). Catalysed by succinate dehydrogenase flavoprotein subunit: frdA (B824_2200); succinate dehydrogenase iron-sulfur subunit: B824_2210; succinate dehydrogenase subunit C: frdC (B824_2220); succinate dehydrogenase subunit D: frdD (B824_2230).
- (S)-Lactate => Pyruvate. (S)-Lactate + 2 Ferricytochrome c <=> Pyruvate + 2 Ferrocytochrome c + 2 H+ (R00196, EC 1.1.2.3). Catalysed by L-lactate dehydrogenase (cytochrome): lldD (B824_3850).
- Acetaldehyde <=> Acetyl-CoA. Acetaldehyde + CoA + NAD+ <=> Acetyl-CoA + NADH + H+ (R00228, EC 1.2.1.10). Catalysed by acetaldehyde dehydrogenase / alcohol dehydrogenase: adhE (B824_17580).
- Ethanol <=> Acetaldehyde. Ethanol + NAD+ <=> Acetaldehyde + NADH + H+ (R00754, EC 1.1.1.1). Catalysed by acetaldehyde dehydrogenase / alcohol dehydrogenase: adhE.
- (R)-S-Lactoylglutathione => (R)-Lactate. (R)-S-Lactoylglutathione + H2O <=> Glutathione + (R)-Lactate (R01736, EC 3.1.2.6). Catalysed by hydroxyacylglutathione hydrolase: gloB (B824_10530), B824_6290.
- Methylglyoxal => Pyruvate. Methylglyoxal + NAD+ + H2O <=> Pyruvate + NADH + H+ (R00203, EC 1.2.1.22). Catalysed by lactaldehyde dehydrogenase / glycolaldehyde dehydrogenase: aldA (B824_790).
- (S)-Lactaldehyde => (S)-Lactate. (S)-Lactaldehyde + NAD+ + H2O <=> (S)-Lactate + NADH + H+ (R01446, EC 1.2.1.22). Catalysed by lactaldehyde dehydrogenase / glycolaldehyde dehydrogenase: aldA.
- (R)-S-Lactoylglutathione <=> Methylglyoxal. (R)-S-Lactoylglutathione <=> Glutathione + Methylglyoxal (R02530, EC 4.4.1.5). Catalysed by lactoylglutathione lyase: gloA (B824_18990).

The pathway described above: Pyruvate metabolism - Mannheimia haemolytica USDA-ARS-USMARC-184
KEGG pathway mhat00620
Class: Metabolism > Carbohydrate metabolism

Modules complete in this genome
- Phosphate acetyltransferase-acetate kinase pathway, acetyl-CoA => acetate (M00579)
- CAM (Crassulacean acid metabolism), dark (M00168)
- Pyruvate oxidation, pyruvate => acetyl-CoA (M00307)
